Pathway: Glyoxylate and dicarboxylate metabolism - Streptococcus suis 98HAH33 (serotype 2)
KEGG pathway ssv00630
Organism: Streptococcus suis 98HAH33 (serotype 2) (Prokaryotes > Bacteria > Bacilli > Streptococcus)
Derived from the reference map by orthology, which does not show that the pathway is active here.
Only part of this genome's gene assignments is listed here.
Class: Metabolism > Carbohydrate metabolism

## Reactions
- Acetyl-CoA => Acetoacetyl-CoA. 2 Acetyl-CoA <=> CoA + Acetoacetyl-CoA (R00238, EC 2.3.1.9). Catalysed by acetyl-CoA C-acetyltransferase: SSU98_1651.
- 2-Phosphoglycolate => Glycolate. 2-Phosphoglycolate + H2O <=> Glycolate + Orthophosphate (R01334, EC 3.1.3.18). Catalysed by phosphoglycolate phosphatase: SSU98_1516.
- Glycine => L-Serine. 5,10-Methylenetetrahydrofolate + Glycine + H2O <=> Tetrahydrofolate + L-Serine (R00945, EC 2.1.2.1). Catalysed by glycine hydroxymethyltransferase: SSU98_0850.
- Glycine => Ammonia. Glycine + Tetrahydrofolate + NAD+ <=> 5,10-Methylenetetrahydrofolate + Ammonia + CO2 + NADH + H+ (R01221, EC 1.4.1.27). Catalysed by dihydrolipoyl dehydrogenase: SSU98_1837.
- Acetyl-CoA + Oxaloacetate <=> Citrate. Citrate + CoA <=> Acetyl-CoA + H2O + Oxaloacetate (R00351, EC 2.3.3.5). Catalysed by 2-methylcitrate synthase: SSU98_1218.
- Citrate <=> cis-Aconitate. Citrate <=> cis-Aconitate + H2O (R01325, EC 4.2.1.3). Catalysed by aconitate hydratase A / 2-methylisocitrate dehydratase: SSU98_1219.
- cis-Aconitate <=> Isocitrate. Isocitrate <=> cis-Aconitate + H2O (R01900, EC 4.2.1.3). Catalysed by aconitate hydratase A / 2-methylisocitrate dehydratase: SSU98_1219.
- L-Glutamate => L-Glutamine. ATP + L-Glutamate + Ammonia <=> ADP + Orthophosphate + L-Glutamine (R00253, EC 6.3.1.2). Catalysed by glutamine synthetase: SSU98_0163.
- D-Glycerate => 2-Phospho-D-glycerate. D-Glycerate + ATP <=> 2-Phospho-D-glycerate + ADP (R08572, EC 2.7.1.165). Catalysed by glycerate 2-kinase: SSU98_1515.
- 4-Hydroxy-2-oxoglutarate <=> Pyruvate + Glyoxylate (R00470, EC 4.1.3.42). Catalysed by 2-dehydro-3-deoxyphosphogluconate aldolase / (4S)-4-hydroxy-2-oxoglutarate aldolase: SSU98_1175, SSU98_1237.
